Path2Models BMID000000141187: Tryptophan metabolism
Organism: Synechococcus sp. (strain CC9902)
6 reactions and 4 genes.
The model assigns no subsystems; reactions are grouped by the KEGG pathway of their KEGG reaction, so a group may be only a fragment of its pathway. Arrows are two-way because the pipeline did not curate directions.

- H(+) + (5-hydroxyindol-3-yl)acetate + hydrogen peroxide <=> (5-hydroxyindol-3-yl)acetaldehyde + H2O + dioxygen in the intracellular. 5-hydroxyindoleacetaldehyde:oxygen oxidoreductase (EC 1.2.3.1), encoded by Syncc9902_1838.
- 2 H(+) + NADH(2-) + (5-hydroxyindol-3-yl)acetate <=> (5-hydroxyindol-3-yl)acetaldehyde + H2O + NAD(+) in the intracellular. 5-Hydroxyindoleacetaldehyde:NAD+ oxidoreductase (EC 1.2.1.3), encoded by Syncc9902_1838.
- H2O + indole-3-acetaldehyde + NAD(+) <=> 2 H(+) + NADH(2-) + indole-3-acetate in the intracellular. Indole-3-acetaldehyde:NAD+ oxidoreductase (EC 1.2.1.3), encoded by Syncc9902_1838.
- H2O + indole-3-acetamide <=> NH4(+) + indole-3-acetate in the intracellular. Indole-3-acetamide amidohydrolase (EC 3.5.1.4), encoded by MetaCyc_GJCI_57_MONOMER or MetaCyc_GJCI_1315_MONOMER.
- H(+) + indole-3-acetonitrile + 2 H2O <=> H(+) + NH4(+) + indole-3-acetate in the intracellular. 3-Indoleacetonitrile aminohydrolase (EC 3.5.5.1), encoded by MetaCyc_GJCI_1337_MONOMER.
- H2O + quinolinate(2-) <=> cis,cis-2-amino-3-(3-oxoprop-1-enyl)but-2-enedioate in the intracellular. R04293, no gene assigned.

Genes: Syncc9902_1838, MetaCyc_GJCI_57_MONOMER, MetaCyc_GJCI_1315_MONOMER, MetaCyc_GJCI_1337_MONOMER